AGORA2 Escherichia coli KTE165: Beta-alanine metabolism
Organism: Escherichia coli KTE165
8 reactions and 18 genes.

reaction | equation | compartment | EC | gene rule | PMID
Aminobutyraldehyde Dehydrogenase | 4-Aminobutanal + H2O + NAD+ → 4-Aminobutanoate + 2 H+ + NADH | cytosol | 1.2.1.-, 1.2.1.19, 1.2.1.3 | (WP_001296522.1 or WP_001607300.1 or WP_001075696.1 or WP_001607464.1) or A31K_RS05705 or (WP_000799949.1 or A31K_RS17730 or WP_001607791.1) or A31K_RS05815 | -
4-Aminobutyraldehyde:nad[c]+ oxidoreductase | 4-Aminobutanal + H2O + NADP+ ⇌ 4-Aminobutanoate + 2 H+ + NADPH | cytosol | 1.2.1.3 | WP_001296522.1 or WP_001607300.1 or WP_001075696.1 or WP_001607464.1 | -
Aspartate 1-Decarboxylase | L-aspartate + H+ → beta-alanine + CO2 | cytosol | 4.1.1.11, 4.1.1.15 | 1182735.3.2039.peg | -
beta-Alanyl-N(pai)-methyl-L-histidine hydrolase | Anserine + H2O ⇌ 3-Methylhistidine + beta-alanine | cytosol | - | WP_000444545.1 | -
N-(D-1-carboxyethyl)-beta-alanine:NAD+ oxidoreductase(beta-alanine-forming) | beta-Alanopine + H2O + NAD+ ⇌ beta-alanine + H+ + NADH + Pyruvate | cytosol | - | WP_000624375.1 or A31K_RS12445 | -
N-Acetyl-beta-alanine amidohydrolase | H2O + N-Acetyl-beta-alanine ⇌ Acetate + beta-alanine | cytosol | - | WP_000271154.1 or WP_001525736.1 or A31K_RS09265 | -
beta-Alanyl-CoA cmmonia-lyase | beta-Alanyl-CoA ⇌ H+ + Ammonium + acryloyl-CoA(4-) | cytosol | - | A31K_RS14925 or WP_001606587.1 | -
Beta-Aminopropion Aldehyde:NAD+ Oxidoreductase | beta-Aminopropion aldehyde + H2O + NAD+ → beta-alanine + 2 H+ + NADH | cytosol | - | (WP_001607464.1 or WP_001075696.1 or WP_001296522.1 or WP_001607300.1) or A31K_RS05815 | -